Phenylalanine metabolism - Variovorax sp. 38R
KEGG pathway vav00360
Organism: Variovorax sp. 38R (Prokaryotes > Bacteria > Betaproteobacteria > Variovorax)
The steps and any description are KEGG's general ones. This genome's genes are matched to them by orthology.
Only part of this genome's gene assignments is listed here.
Class: Metabolism > Amino acid metabolism

Reactions
* Phenylacetic acid => Phenylacetyl-CoA. ATP + Phenylacetic acid + CoA <=> AMP + Diphosphate + Phenylacetyl-CoA (R02539, EC 6.2.1.30). Catalysed by phenylacetate-CoA ligase: paaF (IG196_05100).
* Phenylacetyl-CoA => 2-(1,2-Epoxy-1,2-dihydrophenyl)acetyl-CoA. Phenylacetyl-CoA + Oxygen + NADPH + H+ <=> 2-(1,2-Epoxy-1,2-dihydrophenyl)acetyl-CoA + H2O + NADP+ (R09838, EC 1.14.13.149). Catalysed by ring-1,2-phenylacetyl-CoA epoxidase subunit PaaA: paaA (IG196_05095); ring-1,2-phenylacetyl-CoA epoxidase subunit PaaB: paaB (IG196_05090); ring-1,2-phenylacetyl-CoA epoxidase subunit PaaC: paaC (IG196_05085); ring-1,2-phenylacetyl-CoA epoxidase subunit PaaD: paaJ (IG196_05080); ring-1,2-phenylacetyl-CoA epoxidase subunit PaaE: paaK (IG196_05075).
* 2-Oxepin-2(3H)-ylideneacetyl-CoA => 3-Oxo-5,6-dehydrosuberyl-CoA semialdehyde. 2-Oxepin-2(3H)-ylideneacetyl-CoA + H2O <=> 3-Oxo-5,6-dehydrosuberyl-CoA semialdehyde (R09836, EC 3.3.2.12). Catalysed by oxepin-CoA hydrolase / 3-oxo-5,6-dehydrosuberyl-CoA semialdehyde dehydrogenase: paaZ (IG196_05050).
* 3-Oxo-5,6-dehydrosuberyl-CoA semialdehyde => 3-Oxo-5,6-dehydrosuberyl-CoA. 3-Oxo-5,6-dehydrosuberyl-CoA semialdehyde + NADP+ + H2O <=> 3-Oxo-5,6-dehydrosuberyl-CoA + NADPH + H+ (R09820, EC 1.2.1.91). Catalysed by oxepin-CoA hydrolase / 3-oxo-5,6-dehydrosuberyl-CoA semialdehyde dehydrogenase: paaZ.
* Phenylacetyl-CoA => Phenylacetic acid. Phenylacetyl-CoA + H2O <=> Phenylacetic acid + CoA (R09840, EC 3.1.2.-). Catalysed by acyl-CoA thioesterase: paaI (IG196_05105).
* 2-Phenylacetamide => Phenylacetic acid. 2-Phenylacetamide + H2O <=> Phenylacetic acid + Ammonia (R02540, EC 3.5.1.4). Catalysed by amidase: IG196_02615, IG196_16125.
* L-Phenylalanine => 2-Phenylacetamide. L-Phenylalanine + Oxygen <=> 2-Phenylacetamide + CO2 (R00698, EC 1.11.1.21). Catalysed by catalase-peroxidase: katG (IG196_18535).
* Phenethylamine <=> Phenylacetaldehyde. Phenethylamine + Oxygen + H2O <=> Phenylacetaldehyde + Ammonia + Hydrogen peroxide (R02613, EC 1.4.3.21). Catalysed by primary-amine oxidase: tynA (IG196_26915).
